1262943.0 (lanl/friendlyNets), a genome-scale metabolic model of Roseburia sp. CAG:197: subsystems with one or two reactions
The model file names no subsystems; reactions are grouped by the subsystem or pathway that their identifiers have in BiGG, VMH, KEGG or MetaCyc, so a group may be only a fragment of its pathway.

Lysine degradation
- L-Lysine + H+ -> Cadaverine + CO2 in the cytosol. L-lysine carboxy-lyase (cadaverine-forming) (EC 4.1.1.18), encoded by CDA25767.1.
- 2-Oxo-6-aminocaproate -> delta1-Piperideine-2-carboxylate + H2O + H+ in the cytosol. 6-Amino-2-oxohexanoate cyclation, no gene assigned.

S-adenosyl-L-methionine cycle I
- S-Ribosylhomocysteine -> Homocysteine + 4-5-dihydroxy-2-3-pentanedione in the cytosol. S-ribosylhomocysteine lyase (EC 4.4.1.21), encoded by CDA25039.1.

(aminomethyl)phosphonate degradation
- H2O + PPi -> 2 Phosphate + H+ in the cytosol. diphosphate phosphohydrolase (EC 3.6.1.1), encoded by CDA25476.1.

Taurine and hypotaurine metabolism
- ATP + Acetate <-> Acetylphosphate + ADP in the cytosol. ATP:acetate phosphotransferase (EC 2.7.2.1, 2.7.2.15), encoded by CDA25645.1.
- Phosphate + Acetyl-CoA <-> CoA + Acetylphosphate in the cytosol. acetyl-CoA:phosphate acetyltransferase (EC 2.3.1.8), encoded by CDA26112.1.

poly(ribitol phosphate) wall teichoic acid biosynthesis I (B. subtilis)
- UDP-N-acetyl-D-mannosamine + Undecaprenyl diphospho N-acetyl-glucosamine <-> N-Acetyl-beta-D-mannosaminyl-1,4-N-acetyl-D- glucosaminyldiphosphoundecaprenol + UDP in the cytosol. UDP-N-acetyl-D-mannosamine:N-acetyl-beta-D-glucosaminyldiphosphoundecaprenol beta-1,4-N-acetylmannosaminyltransferase (EC 2.4.1.187), encoded by CDA24959.1.

Sulfur metabolism
- FADH2 + APS -> FAD + AMP + 2 H+ + Sulfite in the cytosol. AMP,sulfite:acceptor oxidoreductase (adenosine-5'-phosphosulfate-forming) (EC 1.8.99.2), encoded by CDA24046.1 and CDA24047.1.
- 3-phosphoadenylylsulfate + trdrd -> Adenosine 3-5-bisphosphate + H+ + Sulfite + trdox in the cytosol. adenosine 3',5'-bisphosphate,sulfite:oxidized-thioredoxin oxidoreductase (3'-phosphoadenosine-5'-phosphosulfate -forming) (EC 1.8.4.8), encoded by CDA24053.1 or CDA25315.1.

L-lysine biosynthesis I
- L-Aspartate4-semialdehyde + Pyruvate -> Dihydrodipicolinate + 2 H2O + H+ in the cytosol. L-Aspartate-4-semialdehyde hydro-lyase (adding pyruvate and cyclizing) (EC 4.2.1.52), encoded by CDA25472.1 or CDA24192.1.

superpathway of phospholipid biosynthesis I (bacteria)
- strcoa + Glycerol-3-phosphate -> CoA + 1-octadecanoyl-sn-glycerol 3-phosphate in the cytosol. acyl-CoA:sn-glycerol-3-phosphate 1-O-acyltransferase (EC 2.3.1.15), encoded by CDA25735.1.

Nitrogen metabolism
- H2O + NAD + NH3 <-> Hydroxylamine + NADH + 2 H+ in the cytosol. ammonia:NAD+ oxidoreductase (EC 1.7.1.10, 1.7.99.1), encoded by CDA24325.1.
- Carbamate + 2 H+ -> CO2 + NH3 in the cytosol. carbamate hydro-lyase (EC 3.5.1.110, 4.2.1.104), no gene assigned.

Aminoacyl-tRNA biosynthesis
- tRNA(Pro) + ATP + L-Proline -> L-Prolyl-tRNA(Pro) + PPi + AMP + 2 H+ in the cytosol. L-Proline:tRNA(Pro) ligase (AMP-forming) (EC 6.1.1.15), encoded by CDA25328.1.

rubber biosynthesis
- Farnesyldiphosphate + Isopentenyldiphosphate -> trans,trans,cis-Geranylgeranyl diphosphate + PPi + H+ in the cytosol. Farnesyl diphosphate:Isopentenyl diphosphate farnesyl cistransferase (EC 2.5.1.-), encoded by CDA24284.1 or CDA24458.1.

glycerol degradation V
- Phosphoenolpyruvate + Glycerone <-> Pyruvate + Glycerone-phosphate in the cytosol. Phosphoenolpyruvate:glycerone phosphotransferase (EC 2.7.1.121), encoded by CDA24166.1 or CDA25792.1 or CDA25519.1.

Glutathione metabolism
- H2O + Cys-Gly <-> Glycine + L-Cysteine in the cytosol. L-cysteinylglycine dipeptidase (EC 3.4.11.1, 3.4.11.2, 3.4.11.23), encoded by CDA23844.1 or CDA25937.1.

ATP biosynthesis
- ADP [cytosol] + Phosphate [cytosol] + 4 H+ [extracellular space] <-> H2O [cytosol] + ATP [cytosol] + 3 H+ [cytosol]. F(1)-ATPase (EC 3.6.3.14, 7.1.2.2), encoded by CDA23905.1 or CDA24243.1 or ((CDA24245.1 or CDA23907.1) and (CDA24248.1 or CDA23910.1) and CDA23903.1 and (CDA23909.1 or CDA24247.1) and (CDA23911.1 or CDA24249.1) and (CDA24246.1 or CDA23908.1 or CDA25923.1)) or CDA24244.1 or CDA23906.1 or CDA23904.1 or CDA24242.1.
- ADP [cytosol] + Phosphate [cytosol] + 4 H+ [extracellular space] -> H2O [cytosol] + ATP [cytosol] + 3 H+ [cytosol]. coupling factors (F0, F1 and CF1) (EC 3.6.3.14, 7.1.2.2), no gene assigned.

adenosylcobalamin biosynthesis II (aerobic)
- S-Adenosyl-L-methionine + UroporphyrinogenIII <-> Precorrin 1 + S-Adenosyl-homocysteine + H+ in the cytosol. S-adenosyl-L-methionine:uroporphyrinogen-III C-methyltransferase (EC 2.1.1.107), encoded by CDA25104.1.
- S-Adenosyl-L-methionine + Precorrin 1 <-> S-Adenosyl-homocysteine + Precorrin 2 in the cytosol. S-adenosyl-L-methionine:precorrin-1 C-methyltransferase (EC 2.1.1.107), encoded by CDA25104.1.

Butanoate metabolism
- Acetoacetate + ATP + CoA -> Acetoacetyl-CoA + PPi + AMP + H+ in the cytosol. Acetoacetate:CoA ligase (AMP-forming) (EC 6.2.1.16), encoded by CDA26009.1.

ophiobolin F biosynthesis
- Geranylgeranyl diphosphate + Isopentenyldiphosphate -> pendp + PPi + H+ in the cytosol. geranylgeranyl-diphosphate:isopentenyl-diphosphate transtransferase (EC 2.5.1.81), encoded by CDA25020.1.

Selenocompound metabolism
- Selenide + H2O + ATP -> Selenophosphate + Phosphate + AMP + 2 H+ in the cytosol. ATP:selenide, water phosphotransferase (EC 2.7.9.3), encoded by CDA23970.1.

Benzoate degradation
- 4-Carboxymuconolactone + H+ -> 3-oxoadipate-enol-lactone + CO2 in the cytosol. 4-Carboxymuconolactone carboxy-lyase (EC 4.1.1.44), encoded by CDA24779.1.

Phosphonate and phosphinate metabolism
- Ciliatine + Pyruvate <-> Phosphonoacetaldehyde + L-Alanine in the cytosol. (2-Aminoethyl)phosphonate:pyruvate aminotransferase (EC 2.6.1.37), encoded by CDA25082.1.

beta-Alanine metabolism
- L-Aspartate + H+ -> beta-Alanine + CO2 in the cytosol. L-aspartate 1-carboxy-lyase (beta-alanine-forming) (EC 4.1.1.11, 4.1.1.15), encoded by CDA24856.1.
- Pantoate + ATP + beta-Alanine -> PPi + AMP + 2 H+ + PAN in the cytosol. (R)-Pantoate:beta-alanine ligase (AMP-forming) (EC 6.3.2.1), encoded by CDA24855.1.

long-chain fatty acid activation
- ATP + CoA + ocdca -> PPi + AMP + H+ + strcoa in the cytosol. acyl-coenzyme A ligase (EC 6.2.1.3), encoded by CDA26009.1.
- ATP + CoA + Myristic acid -> PPi + AMP + H+ + Myristoyl-CoA in the cytosol. acyl-coenzyme A ligase (EC 6.2.1.3), encoded by CDA26009.1.

D-Alanine metabolism
- ATP + 2 D-Alanine -> ADP + Phosphate + H+ + Ala-Ala in the cytosol. D-AlanineD-Alanine ligase (ADP-forming) (EC 6.3.2.4), encoded by CDA25421.1.

Lipopolysaccharide biosynthesis
- UDP-N-acetylglucosamine + H+ + HMA -> UDP-3-O-(beta-hydroxymyristoyl)-N-acetylglucosamine + ACP in the cytosol. (R)-3-Hydroxytetradecanoly-[acyl-carrier-protein]:UDP-N-acetyl-glucosamine 3-O-(3-hydroxytetradecanoyl)transferase (EC 2.3.1.129), encoded by CDA25641.1 or CDA26008.1 or CDA26041.1.

9-decynoate biosynthesis
- Decanoate + ATP + ACP -> PPi + AMP + H+ + Decanoyl-ACP in the cytosol. acyl-[acyl-carrier-protein] synthetase  (n-C10:0) (EC 6.2.1.20), encoded by CDA25641.1 or CDA26008.1 or CDA26041.1.

sedoheptulose bisphosphate bypass
- ATP + Sedoheptulose7-phosphate -> ADP + H+ + Sedoheptulose 1,7-bisphosphate in the cytosol. ATP:Sedoheptulose 7-phosphate 1-phosphotransferase (EC 2.7.1.11), encoded by CDA24750.1 or CDA24683.1.

thiamine diphosphate biosynthesis I (E. coli)
- (2R,5Z)-4-methyl-5-[2-(phosphonatooxy)ethylidene]-2,5-dihydro-1,3-thiazole-2-carboxylate + 2 H+ + 4-Amino-2-methyl-5-diphosphomethylpyrimidine -> CO2 + PPi + Thiamine phosphate in the cytosol. thiamin phosphate synthase (EC 2.5.1.3), encoded by CDA24238.1.

thiazole biosynthesis II (aerobic bacteria)
- Adenylated-ThiS-Proteins + PPi -> ATP + C-terminal Gly-Gly residue in the cytosol. ATP:[ThiS] adenylyltransferase (EC 2.7.7.73, 2.7.7.M15), encoded by CDA25277.1 or CDA24055.1.
- C-terminal Gly-Gly residue + 2 H2O + H+ + (2R,5Z)-4-methyl-5-[2-(phosphonatooxy)ethylidene]-2,5-dihydro-1,3-thiazole-2-carboxylate -> Iminoglycine + C-terminal Gly-NH-CH(2)-C(O)SH residue + 1-deoxy-D-xylulose5-phosphate in the cytosol. thiazole synthase (EC 2.8.1.10), encoded by CDA25276.1.

biotin biosynthesis II
- L-Lysine + 8-Amino-7-oxononanoate <-> Allysine + 7-8-Diaminononanoate in the cytosol. L-lysine:8-amino-7-oxononanoate aminotransferase (EC 2.6.1.105), encoded by CDA25740.1 or CDA25909.1.

thiazole biosynthesis I (facultative anaerobic bacteria)
- NADPH + S-Adenosyl-L-methionine + L-Tyrosine <-> p-Cresol + NADP + L-Methionine + 5'-Deoxyadenosine + Iminoglycine in the cytosol. rxn42709_c0 (EC 4.1.99.19), encoded by CDA25275.1.

methylerythritol phosphate pathway I
- Oxidized-flavodoxins + H2O + 1-Hydroxy-2-methyl-2-butenyl 4-diphosphate <-> Reduced-flavodoxins + 2 H+ + 2-C-methyl-D-erythritol2-4-cyclodiphosphate in the cytosol. rxn43581_c0 (EC 1.17.7.3), encoded by CDA24454.1.

glycogen degradation I
- Phosphate + Maltotetraose -> Glucose-1-phosphate + Amylotriose in the cytosol. maltodextrin phosphorylase (EC 2.4.1.1), encoded by CDA24713.1 or CDA24681.1.

Tryptophan metabolism
- 2-Amino-3-carboxymuconate semialdehyde -> H2O + Quinolinate in the cytosol. rxn02989, no gene assigned.

L-lysine degradation VII
- H2O2 + 2-Oxo-6-aminocaproate -> 5-Aminopentanoate + H2O + CO2 in the cytosol. RXN-8243, no gene assigned.

enterobacterial common antigen biosynthesis
- UDP-N-acetylglucosamine + Undecaprenylphosphate -> UMP + Undecaprenyl diphospho N-acetyl-glucosamine in the cytosol. UDP-N-acetyl-D-glucosamine:undecaprenyl-phosphate N-acetyl-D-glucosamine phosphotransferase (EC 2.7.8.33), no gene assigned.

trehalose biosynthesis I
- UDP + Trehalose 6-phosphate -> UDP-glucose + D-glucose-6-phosphate in the cytosol. UDPglucose:D-glucose-6-phosphate 1-alpha-D-glucosyltransferase (EC 2.4.1.15), no gene assigned.

pyridoxal 5'-phosphate biosynthesis II
- L-Glutamine + ribose-5-phosphate + Glyceraldehyde3-phosphate -> 3 H2O + Phosphate + Pyridoxal phosphate + L-Glutamate + H+ in the cytosol. pyridoxal 5'-phosphate synthase (glutamine hydrolyzing) (EC 4.3.3.6), no gene assigned.

cyanophycin metabolism
- [L-4-(L-arginin-2-N-yl)aspartic acid]n + ATP + L-Aspartate -> Cyanophycin-aspartate + ADP + Phosphate in the cytosol. CphA (ambiguous) (EC 6.3.2.29), no gene assigned.
- ATP + L-Arginine + Cyanophycin-aspartate -> ADP + Phosphate + [L-4-(L-arginin-2-N-yl)aspartic acid]n in the cytosol. cyanophycin synthase (L-arginine-adding) (EC 6.3.2.30), no gene assigned.